AGORA 1.03 Burkholderia cepacia GG4: Methionine and cysteine metabolism
Organism: Burkholderia cepacia GG4
23 reactions and 34 genes.

1. Methyltransferase (5MTHCYST)
   5 Methyltetrahydropteroyltri L glutamate + S-Adenosyl-L-homocysteine + H+ <-> S-Adenosyl-L-methionine + Tetrahydropteroyltri L glutamate  (cytosol)
   Genes: g.23290.CDS.3190

2. Adenosylhomocysteinase (AHC)
   S-Adenosyl-L-homocysteine + H2O <-> Adenosine + L-homocysteine  (cytosol)
   Genes: (g.23290.CDS.3072 or g.23290.CDS.316) or g.23290.CDS.3406

3. O-Acetyl-L-homoserine acetate-lyase (AHSERL3)
   O-Acetyl-L-homoserine + Reduced thioredoxin + thiosulfate(2-) <-> acetate + H+ + L-homocysteine + Sulfite + Oxidized thioredoxin  (cytosol)
   Genes: 1009846.3.peg.296 or 1009846.3.peg.4988 or 1009846.3.peg.5285 or 1009846.3.peg.5522

4. cysteine synthase (Thiosulfate) (CYSS3r)
   O-Acetyl-L-serine + Reduced thioredoxin + thiosulfate(2-) <-> acetate + L-cysteine + H+ + Sulfite + Oxidized thioredoxin  (cytosol)
   Genes: 1009846.3.peg.2572

5. Cysteine Desulfhydrase (CYSDS), EC 4.4.1.1, 4.4.1.28, 4.4.1.8
   L-cysteine + H2O -> Hydrogen sulfide + Ammonium + pyruvate  (cytosol)
   Genes: g.23290.CDS.1207 or g.23290.CDS.3505

6. O-acetylhomoserine (thiol)-lyase (AHSERL2), EC 2.5.1.49
   O-Acetyl-L-homoserine + Hydrogen sulfide -> acetate + H+ + L-homocysteine  (cytosol)
   Genes: 1009846.3.peg.296 or 1009846.3.peg.4988 or 1009846.3.peg.5285 or 1009846.3.peg.5522

7. Cystathionine Beta-Synthase (CYSTS), EC 4.2.1.22
   L-homocysteine + L-serine -> L-cystathionine + H2O  (cytosol)

8. Cystathionine G-Lyase (CYSTGL), EC 4.4.1.1
   L-cystathionine + H2O -> 2-Oxobutanoate + L-cysteine + Ammonium  (cytosol)

9. cystathionine b-lyase (CYSTL), EC 4.4.1.8
   L-cystathionine + H2O -> L-homocysteine + Ammonium + pyruvate  (cytosol)
   Genes: 1009846.3.peg.1720 or 1009846.3.peg.3731

10. Methionine Synthase (METS), EC 2.1.1.13
   5-Methyltetrahydrofolate + L-homocysteine -> H+ + L-methionine + 5,6,7,8-Tetrahydrofolate  (cytosol)
   Genes: 1009846.3.peg.549 or 1009846.3.peg.550

11. Methionine Adenosyltransferase (METAT), EC 2.5.1.6
   ATP + H2O + L-methionine -> S-Adenosyl-L-methionine + phosphate + Diphosphate  (cytosol)
   Genes: g.23290.CDS.11

12. 5 methyltetrahydropteroyltriglutamate homocysteine S methyltransferase (MTHPTGHM)
   5 Methyltetrahydropteroyltri L glutamate + L-homocysteine -> L-methionine + Tetrahydropteroyltri L glutamate  (cytosol)
   Genes: 1009846.3.peg.3320

13. cysteine synthase (CYSS), EC 2.5.1.47, 2.5.1.65
   O-Acetyl-L-serine + Hydrogen sulfide -> acetate + L-cysteine + H+  (cytosol)
   Genes: 1009846.3.peg.2572

14. O-succinylhomoserine lyase (H2S), irreversible (SHSL2), EC 2.5.1.-, 2.5.1.48
   Hydrogen sulfide + O-Succinyl-L-homoserine -> H+ + L-homocysteine + Succinate  (cytosol)
   Genes: g.23290.CDS.5463 or g.23290.CDS.5868

15. sulfite reductase (NADPH2) (SULR), EC 1.8.1.2
   3 H2O + Hydrogen sulfide + 3 NADP+ <-> 5 H+ + 3 NADPH + Sulfite  (cytosol)
   Genes: unknown gene and (g.23290.CDS.1882 or g.23290.CDS.4125)

16. S-adenosylhomocysteine nucleosidase reversible (AHCYSNS_r), EC 3.2.2.9
   S-Adenosyl-L-homocysteine + H2O <-> Adenine + S-Ribosyl-L-homocysteine  (cytosol)
   Genes: g.23290.CDS.2775 and g.23290.CDS.2775

17. S-ribosylhomocysteine cleavage enzyme (RHCCE), EC 4.4.1.21
   S-Ribosyl-L-homocysteine -> 4,5-dihydroxy-2,3-pentanedione + L-homocysteine  (cytosol)

18. homoserine O-trans-acetylase (HSERTA), EC 2.3.1.31
   Acetyl-CoA + L-homoserine <-> O-Acetyl-L-homoserine + CoA  (cytosol)
   Genes: 1009846.3.peg.344 or 1009846.3.peg.345

19. homoserine O-succinyltransferase (HSST), EC 2.3.1.46
   L-homoserine + Succinyl-CoA -> CoA + O-Succinyl-L-homoserine  (cytosol)
   Genes: g.23290.CDS.4652

20. 3-Mercaptopyruvate Sulfurtransferase (MCPST), EC 2.8.1.2
   hydrogen cyanide + 3-mercaptopyruvate -> H+ + pyruvate + thiocyanate  (cytosol)
   Genes: g.23290.CDS.733

21. RE3009C
   Phosphoadenosine phosphosulfate + Reduced thioredoxin -> 2 H+ + adenosine 3,5-bismonophosphate(4-) + Sulfite + Oxidized thioredoxin  (cytosol)
   Genes: g.23290.CDS.1603 and (g.23290.CDS.380 or g.23290.CDS.1603)

22. Serine acetyltransferase (EC 2.3.1.30) (SERATi)
   Acetyl-CoA + L-serine -> O-Acetyl-L-serine + CoA  (cytosol)
   Genes: 1009846.3.peg.1411 or 1009846.3.peg.5415 or 1009846.3.peg.5773

23. L-Serine Ammonia-Lyase Ec:4.3.1.17 (r0060)
   L-serine -> Ammonium + pyruvate  (cytosol)
   Genes: g.23290.CDS.3141 or g.23290.CDS.542 or g.23290.CDS.2559